One subsystem of 1496.32061.PATRIC.KEGGprot.bhi (csbl/cdifficile_diet_interactions), a genome-scale metabolic model of an organism or community that the file does not name: 3 reactions and 2 genes.
The model file names no subsystems; reactions are grouped by the subsystem or pathway that their identifiers have in BiGG, VMH, KEGG or MetaCyc, so a group may be only a fragment of its pathway.
Identifiers like cdf:CD630_26790 are KEGG genes, often of other species, which seem to stand in for this genome's matching genes.

- (R)-3-Hydroxybutanoate + NAD <=> Acetoacetate + NADH + H+ in the cytosol. 3-Hydroxybutanoate:Nad+ Oxidoreductase, Glyoxysome (EC 1.1.1.30), encoded by cdf:CD630_26790.
- HMG-CoA => Acetyl-CoA + Acetoacetate in the cytosol. Hydroxymethylglutaryl Coenzyme A Lyase (EC 4.1.3.4), encoded by cdc:CD196_0747.
- H2O + Acetyl-CoA + Acetoacetyl-CoA => CoA + H+ + HMG-CoA in the cytosol. Acetyl-Coa:Acetoacetyl-Coa C-Acetyltransferase (Thioester-Hydrolysing, Carboxymethyl-Forming) (EC 2.3.3.10, 4.1.3.5), no gene assigned.

Genes: cdf:CD630_26790, cdc:CD196_0747

Subsystem: Synthesis and degradation of ketone bodies